beta-alanine biosynthesis II in an organism or community that the file does not name
Subsystem of MAGs_co_8030 (ParkinsonLab/ChickenGIT_modeling), a genome-scale metabolic model of an organism or community that the file does not name. It holds 3 reactions.

1. Propanoate:CoA ligase (AMP-forming) (rxn00674_c0), EC 6.2.1.17
   ATP + CoA + Propionate → H+ + PPi + AMP + Propionyl-CoA  (cytosol)

2. ATP:propanoate adenylyltransferase (rxn00986_c0), EC 6.2.1.17
   ATP + Propionate → PPi + Propionyladenylate  (cytosol)

3. Propionyladenylate:CoA propionyltransferase (rxn00675_c0), EC 6.2.1.17
   CoA + Propionyladenylate → H+ + AMP + Propionyl-CoA  (cytosol)